De Novo Triacylglycerol Biosynthesis TG(21:0/i-20:0/12:0) (SMP0035896, PW036798)

Organism: Homo sapiens
Category: Metabolic

Summary
A triglyceride (TG, triacylglycerol, TAG, or triacylglyceride) is an ester derived from glycerol and three fatty acids. Triglycerides are the main constituents of body fat in humans and other animals, as well as vegetable fat. They are also present in the blood to enable the bidirectional transference of adipose fat and blood glucose from the liver, and are a major component of human skin oils. (Wikipedia) De novo biosynthesis of triglycerides is also known as the phosphatidic acid pathway, and it is mainly associated with the liver and adipose tissue. All membrane-localized enzymes are coloured dark green in the image. First, dihydroxyacetone phosphate (or glycerone phosphate) from glycolysis is used by the cytosolic enzyme glycerol-3-phosphate dehydrogenase [NAD(+)] to synthesize sn-glycerol 3-phosphate. Second, the mitochondrial outer membrane enzyme glycerol-3-phosphate acyltransferase esterifies an acyl-group to the sn-1 position of sn-glycerol 3-phosphate to form 1-acyl-sn-glycerol 3-phosphate (lysophosphatidic acid or LPA). The next three steps are localized to the endoplasmic reticulum membrane. The enzyme 1-acyl-sn-glycerol-3-phosphate acyltransferase converts LPA into phosphatidic acid (1,2-diacyl-sn-glycerol 3-phosphate) by esterifying an acyl-group to the sn-2 position of the glycerol backbone. Next, magnesium-dependent phosphatidate phosphatase catalyzes the conversion of phosphatidic acid into diacylglycerol. Last, the enzyme diacylglycerol O-acyltransferase synthesizes triacylglycerol from diacylglycerol and a fatty acyl-CoA.

Reactions and transport
1. NADH + Dihydroxyacetone phosphate + Hydrogen Ion => NAD + Glycerol 3-phosphate; enzyme: Glycerol-3-phosphate dehydrogenase [NAD(+)], cytoplasmic (GPD1)
2. Heneicosanoyl-CoA + Glycerol 3-phosphate => Coenzyme A + LPA(21:0/0:0); enzyme: Glycerol-3-phosphate acyltransferase 1, mitochondrial (GPAM)
3. LPA(21:0/0:0) + Isoeicosanoyl-CoA => Coenzyme A + PA(21:0/i-20:0); enzyme: 1-acyl-sn-glycerol-3-phosphate acyltransferase alpha (AGPAT1)
4. Water + PA(21:0/i-20:0) => DG(21:0/i-20:0/0:0) + Phosphate; enzyme: Phosphatidate phosphatase LPIN1 (LPIN1)
5. Lauroyl-CoA + DG(21:0/i-20:0/0:0) => Coenzyme A + TG(21:0/i-20:0/12:0); enzyme: Diacylglycerol O-acyltransferase 1 (DGAT1)

Linked pathways
Glycolysis via Dihydroxyacetone phosphate

Proteins
Glycerol-3-phosphate acyltransferase 1, mitochondrial (GPAM, Q9HCL2); Glycerol-3-phosphate dehydrogenase [NAD(+)], cytoplasmic (GPD1, P21695); 1-acyl-sn-glycerol-3-phosphate acyltransferase alpha (AGPAT1, Q99943); Diacylglycerol O-acyltransferase 1 (DGAT1, O75907); Phosphatidate phosphatase LPIN1 (LPIN1, Q14693)

Metabolites
Coenzyme A; DG(21:0/i-20:0/0:0); Dihydroxyacetone phosphate; Glycerol 3-phosphate; Heneicosanoyl-CoA; Hydrogen Ion; Isoeicosanoyl-CoA; LPA(21:0/0:0); Lauroyl-CoA; NAD; NADH; PA(21:0/i-20:0); Phosphate; TG(21:0/i-20:0/12:0); Water

References
PMID 18238778, PMID 21873652, PMID 16214399, PMID 8944226, PMID 24549054, PMID 7772607, PMID 14702039, PMID 17974005